One subsystem of filtered-Reactions.tbl (DriesClose/Validation-PaRMMoSaHN), a genome-scale metabolic model of an organism or community that the file does not name: 20 reactions and 5 genes.

1. ATP:NAD+ 2'-phosphotransferase, EC 2.7.1.23
   ATP + NAD → H+ + ADP + NADP  (cytosol)
   Genes: EABAIN_02040

2. ATP:NADH 2'-phosphotransferase, EC 2.7.1.86, 2.7.1.96
   ATP + NADH → H+ + ADP + NADPH  (cytosol)
   Genes: EABAIN_02040

3. quinone reductase, EC 7.1.1.2, 1.6.5.3
   H+ + NADH + Menaquinone 7 → NAD + mql7  (cytosol)
   Genes: EABAIN_00225 or EABAIN_01915

4. NADH:ubiquinone oxidoreductase, EC 7.1.1.2, 1.6.5.3
   H+ + NADH + Q → NAD + QH2  (cytosol)
   Genes: EABAIN_01915 or EABAIN_04430 or EABAIN_04435

5. NADH dehydrogenase (ubiquinone-8 & 3 protons) (periplasm), EC 7.1.1.2, 1.6.5.3
   5 H+ [cytosol] + NADH [cytosol] + Ubiquinone-8 [cytosol] ⇌ NAD [cytosol] + 4 H+ [extracellular space] + Ubiquinol-8 [cytosol]
   Genes: EABAIN_01915

6. dihydronicotinamide adenine dinucleotide-coenzyme Q reductase, EC 7.1.1.2, 1.6.5.3
   H+ + NADH + Ubiquinone-8 → NAD + Ubiquinol-8  (cytosol)
   Genes: EABAIN_01915

7. Complex I dehydrogenase, EC 7.1.1.2, 1.6.5.3
   H+ + NADH + Ubiquinone-6 → NAD + Ubiquinol-6  (cytosol)
   Genes: EABAIN_01915

8. NAD kinase (GTP), EC 2.7.1.23
   NAD + GTP → H+ + NADP + GDP  (cytosol)
   Genes: EABAIN_02040

9. NAD kinase (dATP), EC 2.7.1.23
   NAD + dATP → H+ + NADP + dADP  (cytosol)
   Genes: EABAIN_02040

10. NAD kinase (dGTP), EC 2.7.1.23
   NAD + dGTP → H+ + NADP + dGDP  (cytosol)
   Genes: EABAIN_02040

11. NAD kinase (dCTP), EC 2.7.1.23
   NAD + dCTP → H+ + NADP + dCDP  (cytosol)
   Genes: EABAIN_02040

12. NAD kinase (dTTP), EC 2.7.1.23
   NAD + TTP → H+ + NADP + dTDP  (cytosol)
   Genes: EABAIN_02040

13. NADH dehydrogenase (menaquinone-7 & 4 protons), EC 7.1.1.2, 1.6.5.3
   5 H+ [cytosol] + NADH [cytosol] + Menaquinone 7 [cytosol] → NAD [cytosol] + 4 H+ [extracellular space] + mql7 [cytosol]
   Genes: EABAIN_01915

14. NADH dehydrogenase (methylmenaquinone-7 & 4 protons), EC 7.1.1.2, 1.6.5.3
   5 H+ [cytosol] + NADH [cytosol] + methylmenaquinone 7 [cytosol] ⇌ NAD [cytosol] + 4 H+ [extracellular space] + methymenaquinol 7 [cytosol]
   Genes: EABAIN_01915

15. NADH dehydrogenase (menaquinone-8 & 0 protons), EC 7.1.1.2, 1.6.5.3
   H+ + NADH + Menaquinone 8 → NAD + Menaquinol 8  (cytosol)
   Genes: EABAIN_01915

16. NADH dehydrogenase (menaquinone-8 & 3 protons) (periplasm), EC 7.1.1.2, 1.6.5.3
   NAD [cytosol] + 3 H+ [extracellular space] + Menaquinol 8 [cytosol] → 4 H+ [cytosol] + NADH [cytosol] + Menaquinone 8 [cytosol]
   Genes: EABAIN_01915

17. NADH dehydrogenase (menaquinone-8 & 2 protons), EC 7.1.1.2, 1.6.5.3
   3 H+ [cytosol] + NADH [cytosol] + Menaquinone 8 [cytosol] → NAD [cytosol] + 2 H+ [extracellular space] + Menaquinol 8 [cytosol]
   Genes: EABAIN_01915

18. NADH dehydrogenase (demethylmenaquinone-8 & 3 protons) (periplasm), EC 7.1.1.2, 1.6.5.3
   NAD [cytosol] + 3 H+ [extracellular space] + 2-Demethylmenaquinol 8 [cytosol] → 4 H+ [cytosol] + NADH [cytosol] + 2-Demethylmenaquinone 8 [cytosol]
   Genes: EABAIN_01915

19. quinone reductase, EC 7.1.1.2, 1.6.5.3
   H+ + NADH + 2-Demethylmenaquinone 8 → NAD + 2-Demethylmenaquinol 8  (cytosol)
   Genes: EABAIN_00225 or EABAIN_01915

20. NADH dehydrogenase (demethylmenaquinone-8 & 2.8 protons), EC 7.1.1.2, 1.6.5.3
   3.8 H+ [cytosol] + NADH [cytosol] + 2-Demethylmenaquinone 8 [cytosol] → NAD [cytosol] + 2.8 H+ [extracellular space] + 2-Demethylmenaquinol 8 [cytosol]
   Genes: EABAIN_01915

Subsystem: NAD(P)/NADPH interconversion